Pantothenate and CoA biosynthesis in an organism or community that the file does not name
Subsystem of Unconfirmed_Organism:___SEED_model (rprops/Ramlibacter--CW), a genome-scale metabolic model of an organism or community that the file does not name. It holds 5 reactions and 6 genes.
The model file names no subsystems; reactions are grouped by the subsystem or pathway that their identifiers have in BiGG, VMH, KEGG or MetaCyc, so a group may be only a fragment of its pathway.

1. ATP:pantetheine-4'-phosphate adenylyltransferase, EC 2.7.7.3
   ATP + Phosphopantetheine <-> PPi + Dephospho-CoA  (cytosol_0)
   Genes: Ga0182879_10554

2. CoA:apo-[acyl-carrier-protein] pantetheinephosphotransferase, EC 2.7.8.-, 2.7.8.7
   CoA + apo-ACP <-> Adenosine 3-5-bisphosphate + ACP  (cytosol_0)
   Genes: Ga0182879_10294

3. ATP:pantothenate 4'-phosphotransferase, EC 2.7.1.33
   ATP + PAN <-> ADP + H+ + 4-phosphopantothenate  (cytosol_0)
   Genes: Ga0182879_1062105

4. Pantoate NADP plus 2 oxidoreductase, EC 1.1.1.169
   NADP + Pantoate <-> NADPH + H+ + 2-Dehydropantoate  (cytosol_0)
   Genes: Ga0182879_101281 or (Ga0182879_10505 or Ga0182879_10019) or (Ga0182879_10019 or Ga0182879_10505)

5. 2,3-Dihydroxy-3-methylbutanoate:NADP+ oxidoreductase (isomerizing), EC 1.1.1.86
   NADPH + H+ + ALCTT <-> NADP + 2,3-Dihydroxy-isovalerate  (cytosol_0)
   Genes: Ga0182879_101281 or Ga0182879_101281

Genes: Ga0182879_10554, Ga0182879_10294, Ga0182879_1062105, Ga0182879_101281, Ga0182879_10505, Ga0182879_10019